KBase model GCF_002222615.2: Alanine, aspartate and glutamate metabolism
Organism: Bacteroides caccae
17 reactions and 23 genes.
The model file names no subsystems; reactions are grouped by the subsystem or pathway that their identifiers have in BiGG, VMH, KEGG or MetaCyc, so a group may be only a fragment of its pathway.

1. (S)-1-pyrroline-5-carboxylate:NAD+ oxidoreductase (rxn00503_c0), EC 1.5.1.12
   2 H2O + NAD + 1-Pyrroline-5-carboxylate ⇌ NADH + L-Glutamate + H+  (cytosol)
   Genes: CGC64_RS03245
   KEGG R00707

2. L-Glutamate:NAD+ oxidoreductase (deaminating) (rxn00182_c0), EC 1.4.1.2, 1.4.1.3, 1.4.1.4
   H2O + NAD + L-Glutamate ⇌ NADH + NH3 + 2-Oxoglutarate + H+  (cytosol)
   Genes: CGC64_RS17730 and CGC64_RS17685
   KEGG R00243

3. L-Glutamate:NADP+ oxidoreductase (deaminating) (rxn00184_c0), EC 1.4.1.3, 1.4.1.4
   H2O + NADP + L-Glutamate ⇌ NADPH + NH3 + 2-Oxoglutarate + H+  (cytosol)
   Genes: CGC64_RS17685
   KEGG R00248

4. L-Aspartate:2-oxoglutarate aminotransferase (rxn00260_c0), EC 2.6.1.1
   2-Oxoglutarate + L-Aspartate ⇌ L-Glutamate + Oxaloacetate  (cytosol)
   Genes: CGC64_RS06375 and CGC64_RS18520 and CGC64_RS11770 and CGC64_RS00865 and CGC64_RS15695
   KEGG R00355

5. L-Glutamate:ammonia ligase (ADP-forming) (rxn00187_c0), EC 6.3.1.2
   ATP + NH3 + L-Glutamate → ADP + Phosphate + L-Glutamine + H+  (cytosol)
   Genes: (CGC64_RS14330 and CGC64_RS07990) or CGC64_RS13250
   KEGG R00253

6. L-aspartate:L-glutamine amido-ligase (AMP-forming) (rxn00416_c0), EC 6.3.5.4
   H2O + ATP + L-Aspartate + L-Glutamine → PPi + AMP + L-Glutamate + 2 H+ + L-Asparagine  (cytosol)
   Genes: CGC64_RS14300
   KEGG R00578

7. L-glutamate 1-carboxy-lyase (4-aminobutanoate-forming) (rxn00194_c0), EC 4.1.1.15
   L-Glutamate + H+ → CO2 + GABA  (cytosol)
   Genes: CGC64_RS01400
   KEGG R00261

8. L-Glutamate:NADP+ oxidoreductase (transaminating) (rxn00085_c0), EC 1.4.1.13
   NADP + 2 L-Glutamate ⇌ NADPH + 2-Oxoglutarate + L-Glutamine + H+  (cytosol)
   Genes: CGC64_RS14290 and CGC64_RS14295
   KEGG R00114

9. L-Glutamine amidohydrolase (rxn00189_c0), EC 3.5.1.2, 3.5.1.38, 6.3.5.4
   H2O + L-Glutamine → NH3 + L-Glutamate  (cytosol)
   Genes: CGC64_RS01405 or CGC64_RS09935
   KEGG R00256

10. L-glutamine:D-fructose-6-phosphate isomerase (deaminating) (rxn00555_c0), EC 2.6.1.16
   L-Glutamine + D-fructose-6-phosphate → L-Glutamate + D-Glucosamine phosphate  (cytosol)
   KEGG R00768

11. L-Asparagine amidohydrolase (rxn00342_c0), EC 3.5.1.1, 3.5.1.38
   H2O + L-Asparagine → NH3 + L-Aspartate  (cytosol)
   Genes: CGC64_RS01985
   KEGG R00485

12. L-Aspartic acid:oxygen oxidoreductase (deaminating) (rxn00262_c0), EC 1.4.3.16, 1.4.3.2
   H2O + O2 + L-Aspartate → NH3 + H2O2 + Oxaloacetate  (cytosol)
   Genes: CGC64_RS03600
   KEGG R00357

13. L-Aspartate:ammonia ligase (AMP-forming) (rxn00340_c0), EC 6.3.1.1, 6.3.5.4
   ATP + NH3 + L-Aspartate → PPi + AMP + 2 H+ + L-Asparagine  (cytosol)
   Genes: CGC64_RS18655
   KEGG R00483

14. L-Citrulline:L-aspartate ligase (AMP-forming) (rxn01434_c0), EC 6.3.4.5
   ATP + L-Aspartate + Citrulline ⇌ PPi + AMP + 2 H+ + L-Argininosuccinate  (cytosol)
   Genes: CGC64_RS05695
   KEGG R01954

15. 2-(Nomega-L-arginino)succinate arginine-lyase (fumarate-forming) (rxn00802_c0), EC 4.3.2.1
   L-Argininosuccinate ⇌ L-Arginine + Fumarate  (cytosol)
   Genes: CGC64_RS05535
   KEGG R01086

16. L-Aspartate ammonia-lyase (rxn00347_c0), EC 3.5.1.38, 4.3.1.1
   L-Aspartate ⇌ NH3 + Fumarate  (cytosol)
   Genes: CGC64_RS01975
   KEGG R00490

17. L-Alanine:NAD+ oxidoreductase (deaminating) (rxn00278_c0), EC 1.4.1.1
   NADH + NH3 + Pyruvate + H+ → H2O + NAD + L-Alanine  (cytosol)
   KEGG R00396